Cofactor and Prosthetic Group Biosynthesis in an organism or community that the file does not name
Subsystem of bg11-EX_photon_e478.046-treatment_1h_31.5Context_Model (extrevaro/e-merlin), a genome-scale metabolic model of an organism or community that the file does not name. It holds 65 reactions and 69 genes.
The model file names no subsystems; reactions are grouped by the subsystem or pathway that their identifiers have in BiGG, VMH, KEGG or MetaCyc, so a group may be only a fragment of its pathway.

- H+ + L-Aspartate -> CO2 + Beta-Alanine in the cytosol. Aspartate 1-decarboxylase (EC 4.1.1.11, 4.1.1.15), encoded by SGL_RS04385 or SGL_RS14880.
- ATP C10H12N5O13P3 + Beta-Alanine + (R)-Pantoate -> H+ + Diphosphate + AMP C10H12N5O7P + (R)-Pantothenate in the cytosol. Pantothenate synthase (EC 6.3.2.1), encoded by SGL_RS10105.
- ATP C10H12N5O13P3 + (R)-Pantothenate -> ADP C10H12N5O10P2 + H+ + D-4'-Phosphopantothenate in the cytosol. Pantothenate kinase (EC 2.7.1.33), encoded by SGL_RS09870.
- L-Aspartate + O2 -> H+ + Hydrogen peroxide + Iminoaspartate in the cytosol. L-aspartate oxidase (EC 1.4.3.16), encoded by SGL_RS17230.
- Iminoaspartate + Dihydroxyacetone phosphate -> 2 H2O + Phosphate + Quinolinate in the cytosol. Quinolinate synthase (EC 2.5.1.72), encoded by SGL_RS17340.
- 2 H+ + 5-Phospho-alpha-D-ribose 1-diphosphate + Quinolinate -> CO2 + Diphosphate + Nicotinate D-ribonucleotide in the cytosol. Nicotinate-nucleotide diphosphorylase (carboxylating) (EC 2.4.2.19), encoded by SGL_RS11305.
- H+ + Adenosyl cobinamide phosphate + GTP C10H12N5O14P3 -> Adenosine-GDP-cobinamide + Diphosphate in the cytosol. Adenosyl cobinamide phosphate guanyltransferase (EC 2.7.7.62), encoded by SGL_RS13535.
- Adenosine-GDP-cobinamide + N1-(alpha-D-ribosyl)-5,6-dimethylbenzimidazole -> GMP C10H12N5O8P + H+ + Adenosylcobalamin in the cytosol. Adenosylcobalamin 5'-phosphate synthase (EC 2.7.8.26), encoded by SGL_RS14280.
- ATP C10H12N5O13P3 + CO2 + 7,8-Diaminononanoate <-> ADP C10H12N5O10P2 + 3 H+ + Phosphate + Dethiobiotin in the cytosol. Dethiobiotin synthase (EC 6.3.3.3), encoded by SGL_RS15560.
- S-Adenosyl-L-methionine + Dethiobiotin + Sulfur -> H+ + Biotin + 5'-Deoxyadenosine + L-Methionine in the cytosol. Biotin synthase (EC 2.8.1.6), encoded by SGL_RS07055.
- 4 H2O + 4 ATP C10H12N5O13P3 + Adenosyl cobyrinate diamide + 4 L-Glutamine -> 4 ADP C10H12N5O10P2 + 4 H+ + 4 Phosphate + 4 L-Glutamate + Adenosyl-cobyric acid in the cytosol. Adenosylcobyric acid synthase (glutamine-hydrolysing) (EC 6.3.5.10), encoded by SGL_RS15620.
- ATP C10H12N5O13P3 + L-Glutamate + L-Cysteine -> ADP C10H12N5O10P2 + H+ + Phosphate + Gamma-L-Glutamyl-L-cysteine in the cytosol. Gamma-glutamylcysteine synthetase (EC 6.3.2.2), encoded by SGL_RS12490.
- ATP C10H12N5O13P3 + Glycine + Gamma-L-Glutamyl-L-cysteine -> ADP C10H12N5O10P2 + H+ + Phosphate + Reduced glutathione in the cytosol. Glutathione synthetase (EC 6.3.2.3), encoded by SGL_RS06800.
- ATP C10H12N5O13P3 + L-Glutamate + TRNA (Glu) -> Diphosphate + AMP C10H12N5O7P + L-Glutamyl-tRNA(Glu) in the cytosol. Glutamyl-tRNA synthetase (EC 6.1.1, 6.1.1.17, 6.1.1.24), encoded by SGL_RS14665.
- H+ + NADPH + L-Glutamyl-tRNA(Glu) -> NADP+ + TRNA (Glu) + L-Glutamate 1-semialdehyde in the cytosol. Glutamyl-tRNA reductase (EC 1.2.1.70), encoded by SGL_RS07880.
- L-Glutamate 1-semialdehyde -> 5-Amino-4-oxopentanoate in the cytosol. Glutamate-1-semialdehyde aminotransferase (EC 5.4.3.8), encoded by SGL_RS13390.
- 2 5-Amino-4-oxopentanoate -> 2 H2O + H+ + Porphobilinogen in the cytosol. Porphobilinogen synthase (EC 4.2.1.24), encoded by SGL_RS09590.
- H2O + 4 Porphobilinogen -> 4 Ammonium + Hydroxymethylbilane in the cytosol. Hydroxymethylbilane synthase (EC 2.5.1.61, 4.3.1.8), encoded by SGL_RS07710.
- Hydroxymethylbilane -> H2O + Uroporphyrinogen III in the cytosol. Uroporphyrinogen-III synthase (EC 4.2.1.75), encoded by SGL_RS12770.
- 2 S-Adenosyl-L-methionine + Uroporphyrinogen III -> H+ + 2 S-Adenosyl-L-homocysteine + Dihydrosirohydrochlorin in the cytosol. Uroporphyrinogen methyltransferase (EC 2.1.1.107), encoded by SGL_RS14480.
- 4 H+ + Uroporphyrinogen III -> 4 CO2 + Coproporphyrinogen III in the cytosol. Uroporphyrinogen decarboxylase (uroporphyrinogen III) (EC 4.1.1.37), encoded by SGL_RS16675.
- 2 H+ + O2 + Coproporphyrinogen III -> 2 H2O + 2 CO2 + Protoporphyrinogen IX in the cytosol. Coproporphyrinogen oxidase (O2 required) (EC 1.3.3.3), encoded by SGL_RS03345.
- 1.5 O2 + Protoporphyrinogen IX -> 3 H2O + Protoporphyrin in the cytosol. Protoporphyrinogen oxidase (aerobic) (EC 1.3.3.4), encoded by SGL_RS03055 or SGL_RS09640.
- Fe2+ + Protoporphyrin -> 2 H+ + Protoheme C34H30FeN4O4 in the cytosol. Ferrochelatase (EC 4.99.1.1), encoded by SGL_RS15155.
- H2O + Protoheme C34H30FeN4O4 + Farnesyl diphosphate -> Diphosphate + Heme O C49H56FeN4O5 in the cytosol. Heme O synthase (EC 2.5.1.-), encoded by SGL_RS10195.
- H2O + Heme O C49H56FeN4O5 -> 4 H+ + Heme A C49H55FeN4O6 in the cytosol. Heme A synthase (EC 1.3), encoded by SGL_RS10200.
- 2 S-Adenosyl-L-methionine + Coproporphyrinogen III -> 2 CO2 + 2 5'-Deoxyadenosine + 2 L-Methionine + Protoporphyrinogen IX in the cytosol. Oxygen Independent coproporphyrinogen-III oxidase (EC 1.3.98.3, 1.3.99.22), encoded by SGL_RS05455 or SGL_RS10380.
- ATP C10H12N5O13P3 + L-Glutamate + Dihydropteroate -> ADP C10H12N5O10P2 + H+ + Phosphate + 7,8-Dihydrofolate in the cytosol. Dihydrofolate synthase (EC 6.3.2.12, 6.3.2.17), encoded by SGL_RS08710.
- H+ + NADPH + 7,8-Dihydrofolate <-> NADP+ + 5,6,7,8-Tetrahydrofolate in the cytosol. Dihydrofolate reductase (EC 1.5.1.3), encoded by SGL_RS05470.
- H2O + GTP C10H12N5O14P3 -> H+ + Formate + 2-Amino-4-hydroxy-6-(erythro-1,2,3-trihydroxypropyl)dihydropteridine triphosphate in the cytosol. GTP cyclohydrolase I (EC 3.5.4.16), encoded by SGL_RS14545.
- H2O + 2-Amino-4-hydroxy-6-(erythro-1,2,3-trihydroxypropyl)dihydropteridine triphosphate -> H+ + Diphosphate + Dihydroneopterin monophosphate in the cytosol. Dihydroneopterin triphosphate pyrophosphatase (EC 3.6.1.67), encoded by SGL_RS05605 or SGL_RS14875 or SGL_RS16030.
- H2O + Dihydroneopterin monophosphate -> Phosphate + Dihydroneopterin in the cytosol. Dihydroneopterin monophosphate dephosphorylase (EC 3.6.1, 3.6.1.-), encoded by SGL_RS05605 or SGL_RS14875 or SGL_RS16030.
- D-Ribulose 5-phosphate -> H+ + 3,4-dihydroxy-2-butanone 4-phosphate + Formate in the cytosol. 3,4-Dihydroxy-2-butanone-4-phosphate synthase (EC 4.1.99.12), encoded by SGL_RS10240.
- 3,4-dihydroxy-2-butanone 4-phosphate + 4-(1-D-Ribitylamino)-5-aminouracil -> 2 H2O + Phosphate + 6,7-Dimethyl-8-(1-D-ribityl)lumazine in the cytosol. Riboflavin synthase (EC 2.5.1.78, 2.5.1.9), encoded by SGL_RS06985.
- 2 6,7-Dimethyl-8-(1-D-ribityl)lumazine -> Riboflavin C17H20N4O6 + 4-(1-D-Ribitylamino)-5-aminouracil in the cytosol. Riboflavin synthase (EC 2.5.1.9), encoded by SGL_RS12575.
- ATP C10H12N5O13P3 + Riboflavin C17H20N4O6 -> ADP C10H12N5O10P2 + H+ + FMN C17H19N4O9P in the cytosol. Riboflavin kinase (EC 2.7.1.26), encoded by SGL_RS07670.
- ATP C10H12N5O13P3 + H+ + FMN C17H19N4O9P -> Diphosphate + FAD in the cytosol. FMN adenylyltransferase (EC 2.7.7.2), encoded by SGL_RS07670.
- Chorismate <-> Isochorismate in the cytosol. Isochorismate synthase (EC 5.4.4.2), encoded by SGL_RS09915 or SGL_RS14335.
- Isochorismate + Succinate semialdehyde-thiamin diphosphate anion -> Pyruvate + Thiamine diphosphate + 2-Succinyl-6-hydroxy-2,4-cyclohexadiene-1-carboxylate in the cytosol. 2-succinyl-6-hydroxy-2,4-cyclohexadiene 1-carboxylate synthase, encoded by SGL_RS14335.
- 2-Succinyl-6-hydroxy-2,4-cyclohexadiene-1-carboxylate -> H2O + O-Succinylbenzoate in the cytosol. O-succinylbenzoate-CoA synthase (EC 4.2.1.113), encoded by SGL_RS13720.
- ATP C10H12N5O13P3 + CoA + O-Succinylbenzoate -> Diphosphate + AMP C10H12N5O7P + O-Succinylbenzoyl-CoA in the cytosol. O-succinylbenzoate-CoA ligase (EC 6.2.1.26), encoded by SGL_RS14105.
- O-Succinylbenzoyl-CoA -> CoA + 1,4-Dihydroxy-2-naphthoate in the cytosol. Naphthoate synthase (EC 4.1.3.36), encoded by SGL_RS06810.
- H+ + Pyruvate + Glyceraldehyde 3-phosphate -> CO2 + 1-deoxy-D-xylulose 5-phosphate in the cytosol. 1-deoxy-D-xylulose 5-phosphate synthase (EC 2.2.1.7), encoded by SGL_RS04515.
- H+ + NADPH + 1-deoxy-D-xylulose 5-phosphate -> NADP+ + 2-C-methyl-D-erythritol 4-phosphate in the cytosol. 1-deoxy-D-xylulose reductoisomerase (EC 1.1.1.267), encoded by SGL_RS13380.
- H+ + CTP C9H12N3O14P3 + 2-C-methyl-D-erythritol 4-phosphate -> Diphosphate + 4-(cytidine 5'-diphospho)-2-C-methyl-D-erythritol in the cytosol. 2-C-methyl-D-erythritol 4-phosphate cytidylyltransferase (EC 2.7.7.60), encoded by SGL_RS11415.
- ATP C10H12N5O13P3 + 4-(cytidine 5'-diphospho)-2-C-methyl-D-erythritol -> ADP C10H12N5O10P2 + H+ + 2-phospho-4-(cytidine 5'-diphospho)-2-C-methyl-D-erythritol in the cytosol. 4-(cytidine 5'-diphospho)-2-C-methyl-D-erythritol kinase (EC 2.7.1.148), encoded by SGL_RS02315.
- 2-phospho-4-(cytidine 5'-diphospho)-2-C-methyl-D-erythritol -> CMP C9H12N3O8P + 2-C-methyl-D-erythritol 2,4-cyclodiphosphate in the cytosol. 2-C-methyl-D-erythritol 2,4-cyclodiphosphate synthase (EC 4.6.1.12), encoded by SGL_RS06450.
- NAD+ + 1-deoxy-D-xylulose 5-phosphate + O-Phospho-4-hydroxy-L-threonine -> 2 H2O + H+ + NADH + CO2 + Phosphate + Pyridoxine 5'-phosphate in the cytosol. Pyridoxine 5'-phosphate synthase, encoded by SGL_RS16360.
- ATP C10H12N5O13P3 + L-Cysteine + 1-deoxy-D-xylulose 5-phosphate + L-Tyrosine -> H2O + H+ + CO2 + Diphosphate + AMP C10H12N5O7P + L-Alanine + 4-Hydroxy-benzyl alcohol + 4-Methyl-5-(2-phosphoethyl)-thiazole in the cytosol. Thiazole phosphate synthesis, encoded by SGL_RS13810 and SGL_RS14260.
- H+ + 2-Oxoglutarate + Thiamine diphosphate -> CO2 + Succinate semialdehyde-thiamin diphosphate anion in the cytosol. 2-oxoglutarate decarboxylase (EC 4.1.1.71), encoded by SGL_RS14335.
- ATP C10H12N5O13P3 + NAD+ -> ADP C10H12N5O10P2 + H+ + NADP+ in the cytosol. NAD kinase (EC 2.7.1.23), encoded by SGL_RS09345 or SGL_RS12025.
- H2O + 3-Methyl-2-oxobutanoate + 5,10-Methylenetetrahydrofolate -> 5,6,7,8-Tetrahydrofolate + 2-Dehydropantoate in the cytosol. 3-methyl-2-oxobutanoate hydroxymethyltransferase (EC 2.1.2.11), encoded by SGL_RS16615.
- H+ + NADPH + 2-Dehydropantoate -> NADP+ + (R)-Pantoate in the cytosol. 2-dehydropantoate 2-reductase (EC 1.1.1.169), encoded by SGL_RS17215.
- H+ + 3-Octaprenyl-4-hydroxybenzoate -> CO2 + 2-Octaprenylphenol in the cytosol. Octaprenyl-hydroxybenzoate decarboxylase (EC 4.1.1.98), encoded by SGL_RS02795 or SGL_RS03420.
- ATP C10H12N5O13P3 + L-Threonine -> ADP C10H12N5O10P2 + H+ + L-Threonine O-3-phosphate in the cytosol. L threonine kinase (EC 2.7.1.177), encoded by SGL_RS16190.
- H+ + L-Threonine O-3-phosphate -> CO2 + D-1-Aminopropan-2-ol O-phosphate in the cytosol. L threonine phosphate decarboxylase (EC 4.1.1.81), encoded by SGL_RS06405.
- L-Glutamine + Chorismate -> L-Glutamate + 4-amino-4-deoxychorismate in the cytosol. 4-amino-4-deoxychorismate synthase (EC 2.6.1.85), encoded by SGL_RS10370.
- 4-amino-4-deoxychorismate -> H+ + Pyruvate + 4-Aminobenzoate in the cytosol. 4-aminobenzoate synthase (EC 4.1.3.38), encoded by SGL_RS07250.
- H+ + N-((R)-4-Phosphopantothenoyl)-L-cysteine -> CO2 + Pantetheine 4'-phosphate in the cytosol. Phosphopantothenoylcysteine decarboxylase (EC 4.1.1.36), encoded by SGL_RS08945.
- ATP C10H12N5O13P3 + H+ + Pantetheine 4'-phosphate <-> Diphosphate + Dephospho-CoA in the cytosol. Pantetheine-phosphate adenylyltransferase (EC 2.7.7.3), encoded by SGL_RS15225.
- ATP C10H12N5O13P3 + Dephospho-CoA -> ADP C10H12N5O10P2 + H+ + CoA in the cytosol. Dephospho-CoA kinase (EC 2.7.1.24), encoded by SGL_RS16940.
- Dimethylallyl diphosphate + Isopentenyl diphosphate -> Diphosphate + Geranyl diphosphate in the cytosol. Dimethylallyltranstransferase (EC 2.5.1.1), encoded by SGL_RS02445.
- Geranyl diphosphate + Isopentenyl diphosphate -> Diphosphate + Farnesyl diphosphate in the cytosol. Geranyltranstransferase (EC 2.5.1.10), encoded by SGL_RS02445.
- H+ + NADPH + 5-Amino-6-(5'-phosphoribosylamino)uracil -> NADP+ + 5-Amino-6-(5'-phosphoribitylamino)uracil in the cytosol. 5-amino-6-(5-phosphoribosylamino)uracil reductase (EC 1.1.1.193), encoded by SGL_RS13965.
- H2O + 5-Amino-6-(5'-phosphoribitylamino)uracil -> Phosphate + 4-(1-D-Ribitylamino)-5-aminouracil in the cytosol. Pyrimidine phosphatase (EC 3.1.3.-, 3.1.3.104), encoded by SGL_RS13795.

Genes: SGL_RS14280, SGL_RS02315, SGL_RS04385, SGL_RS14880, SGL_RS17230, SGL_RS13535, SGL_RS07055, SGL_RS15560, SGL_RS15620, SGL_RS03345, SGL_RS05455, SGL_RS10380, SGL_RS13380, SGL_RS04515, SGL_RS07670, SGL_RS05470, SGL_RS05605, SGL_RS14875, SGL_RS16030, SGL_RS16940, SGL_RS17215, SGL_RS10200, SGL_RS15155, SGL_RS12490, SGL_RS07880, SGL_RS14665, SGL_RS02445, SGL_RS06800, SGL_RS14545, SGL_RS10240, SGL_RS13390, SGL_RS10195, SGL_RS07710, SGL_RS09915, SGL_RS14335, SGL_RS09345, SGL_RS12025, SGL_RS06450, SGL_RS11415, SGL_RS08710, SGL_RS10105, SGL_RS16615, SGL_RS11305, SGL_RS06810, SGL_RS02795, SGL_RS03420, SGL_RS13795, SGL_RS09870, SGL_RS03055, SGL_RS09640, SGL_RS16360, SGL_RS16190, SGL_RS13720, SGL_RS15225, SGL_RS17340, SGL_RS06985, SGL_RS12575, SGL_RS06405, SGL_RS14105, SGL_RS10370, SGL_RS07250, SGL_RS13810, SGL_RS14260, SGL_RS14480, SGL_RS12770, SGL_RS16675, SGL_RS09590, SGL_RS08945, SGL_RS13965